Organism: Bos taurus
Category: Metabolite Pathway / Metabolic
Propagated by homology from SMP0019328

Summary
A triglyceride (TG, triacylglycerol, TAG, or triacylglyceride) is an ester derived from glycerol and three fatty acids. Triglycerides are the main constituents of body fat in humans and other animals, as well as vegetable fat. They are also present in the blood to enable the bidirectional transference of adipose fat and blood glucose from the liver, and are a major component of human skin oils. (Wikipedia) De novo biosynthesis of triglycerides is also known as the phosphatidic acid pathway, and it is mainly associated with the liver and adipose tissue. All membrane-localized enzymes are coloured dark green in the image. First, dihydroxyacetone phosphate (or glycerone phosphate) from glycolysis is used by the cytosolic enzyme glycerol-3-phosphate dehydrogenase [NAD(+)] to synthesize sn-glycerol 3-phosphate. Second, the mitochondrial outer membrane enzyme glycerol-3-phosphate acyltransferase esterifies an acyl-group to the sn-1 position of sn-glycerol 3-phosphate to form 1-acyl-sn-glycerol 3-phosphate (lysophosphatidic acid or LPA). The next three steps are localized to the endoplasmic reticulum membrane. The enzyme 1-acyl-sn-glycerol-3-phosphate acyltransferase converts LPA into phosphatidic acid (1,2-diacyl-sn-glycerol 3-phosphate) by esterifying an acyl-group to the sn-2 position of the glycerol backbone. Next, magnesium-dependent phosphatidate phosphatase catalyzes the conversion of phosphatidic acid into diacylglycerol. Last, the enzyme diacylglycerol O-acyltransferase synthesizes triacylglycerol from diacylglycerol and a fatty acyl-CoA.

Proteins
Glycerol-3-phosphate dehydrogenase [NAD(+)], cytoplasmic (GPD1, Q5EA88)

Metabolites
Coenzyme A; DG(20:0/22:5(4Z,7Z,10Z,13Z,16Z)/0:0); Dihydroxyacetone phosphate; Eicosanoyl-CoA; Glycerol 3-phosphate; Hydrogen Ion; Linoleoyl-CoA; LysoPA(20:0/0:0); NAD; NADH; Osbondoyl-CoA; PA(20:0/22:5(4Z,7Z,10Z,13Z,16Z)); Phosphate; TG(20:0/22:5(4Z,7Z,10Z,13Z,16Z)/18:2(9Z,12Z)); Water

Reactions among these elements
1. Dihydroxyacetone phosphate + NADH => Glycerol 3-phosphate + NAD; catalyst: Glycerol-3-phosphate dehydrogenase [NAD(+)], cytoplasmic (GPD1)
2. Eicosanoyl-CoA + Glycerol 3-phosphate => Coenzyme A + LysoPA(20:0/0:0); catalyst: Glycerol-3-phosphate acyltransferase (GNPAT)
3. LysoPA(20:0/0:0) + Osbondoyl-CoA => Coenzyme A + PA(20:0/22:5(4Z,7Z,10Z,13Z,16Z)); catalyst: 1-Acyl-sn-glycerol-3-phosphate acyltransferase (AGPAT1)
4. PA(20:0/22:5(4Z,7Z,10Z,13Z,16Z)) + Water => DG(20:0/22:5(4Z,7Z,10Z,13Z,16Z)/0:0) + Phosphate; catalyst: Phosphatidate phosphatase
5. DG(20:0/22:5(4Z,7Z,10Z,13Z,16Z)/0:0) + Linoleoyl-CoA => TG(20:0/22:5(4Z,7Z,10Z,13Z,16Z)/18:2(9Z,12Z)) + Coenzyme A; catalyst: Diacylglycerol O-acyltransferase

References
PMID 16305752, PMID 16276094, PMID 11860120, PMID 19393038, PMID 11827942, PMID 12077321

Pathway: De Novo Triacylglycerol Biosynthesis TG(20:0/22:5(4Z,7Z,10Z,13Z,16Z)/18:2(9Z,12Z)) (SMP0152930, PW154599)